# De Novo Triacylglycerol Biosynthesis TG(18:4(6Z,9Z,12Z,15Z)/18:2(9Z,12Z)/22:5(7Z,10Z,13Z,16Z,19Z)) (SMP0025846, PW026721)

Organism: Homo sapiens
Category: Metabolite Pathway / Metabolic

## Summary
A triglyceride (TG, triacylglycerol, TAG, or triacylglyceride) is an ester derived from glycerol and three fatty acids. Triglycerides are the main constituents of body fat in humans and other animals, as well as vegetable fat. They are also present in the blood to enable the bidirectional transference of adipose fat and blood glucose from the liver, and are a major component of human skin oils. (Wikipedia) De novo biosynthesis of triglycerides is also known as the phosphatidic acid pathway, and it is mainly associated with the liver and adipose tissue. All membrane-localized enzymes are coloured dark green in the image. First, dihydroxyacetone phosphate (or glycerone phosphate) from glycolysis is used by the cytosolic enzyme glycerol-3-phosphate dehydrogenase [NAD(+)] to synthesize sn-glycerol 3-phosphate. Second, the mitochondrial outer membrane enzyme glycerol-3-phosphate acyltransferase esterifies an acyl-group to the sn-1 position of sn-glycerol 3-phosphate to form 1-acyl-sn-glycerol 3-phosphate (lysophosphatidic acid or LPA). The next three steps are localized to the endoplasmic reticulum membrane. The enzyme 1-acyl-sn-glycerol-3-phosphate acyltransferase converts LPA into phosphatidic acid (1,2-diacyl-sn-glycerol 3-phosphate) by esterifying an acyl-group to the sn-2 position of the glycerol backbone. Next, magnesium-dependent phosphatidate phosphatase catalyzes the conversion of phosphatidic acid into diacylglycerol. Last, the enzyme diacylglycerol O-acyltransferase synthesizes triacylglycerol from diacylglycerol and a fatty acyl-CoA.

## Proteins
Glycerol-3-phosphate acyltransferase 1, mitochondrial (GPAM, Q9HCL2); Glycerol-3-phosphate dehydrogenase [NAD(+)], cytoplasmic (GPD1, P21695); 1-acyl-sn-glycerol-3-phosphate acyltransferase alpha (AGPAT1, Q99943); Diacylglycerol O-acyltransferase 1 (DGAT1, O75907); Phosphatidate phosphatase LPIN1 (LPIN1, Q14693)

## Metabolites
Clupanodonoyl-CoA; Coenzyme A; DG(18:4(6Z,9Z,12Z,15Z)/18:2(9Z,12Z)/0:0); Dihydroxyacetone phosphate; Glycerol 3-phosphate; Hydrogen Ion; LPA(18:4(6Z,9Z,12Z,15Z)/0:0); Linoleoyl-CoA; NAD; NADH; PA(18:4(6Z,9Z,12Z,15Z)/18:2(9Z,12Z)); Phosphate; Stearidonoyl-CoA; TG(18:4(6Z,9Z,12Z,15Z)/18:2(9Z,12Z)/22:5(7Z,10Z,13Z,16Z,19Z)); Water

## Reactions and transport
1. NADH + Dihydroxyacetone phosphate + Hydrogen Ion => NAD + Glycerol 3-phosphate; enzyme: Glycerol-3-phosphate dehydrogenase [NAD(+)], cytoplasmic (GPD1)
2. Glycerol 3-phosphate + Stearidonoyl-CoA => Coenzyme A + LPA(18:4(6Z,9Z,12Z,15Z)/0:0); enzyme: Glycerol-3-phosphate acyltransferase 1, mitochondrial (GPAM)
3. Linoleoyl-CoA + LPA(18:4(6Z,9Z,12Z,15Z)/0:0) => Coenzyme A + PA(18:4(6Z,9Z,12Z,15Z)/18:2(9Z,12Z)); enzyme: 1-acyl-sn-glycerol-3-phosphate acyltransferase alpha (AGPAT1)
4. PA(18:4(6Z,9Z,12Z,15Z)/18:2(9Z,12Z)) + Water => DG(18:4(6Z,9Z,12Z,15Z)/18:2(9Z,12Z)/0:0) + Phosphate; enzyme: Phosphatidate phosphatase LPIN1 (LPIN1)
5. Clupanodonoyl-CoA + DG(18:4(6Z,9Z,12Z,15Z)/18:2(9Z,12Z)/0:0) => Coenzyme A + TG(18:4(6Z,9Z,12Z,15Z)/18:2(9Z,12Z)/22:5(7Z,10Z,13Z,16Z,19Z)); enzyme: Diacylglycerol O-acyltransferase 1 (DGAT1)

## Linked pathways
Glycolysis via Dihydroxyacetone phosphate

## References
PMID 18238778, PMID 21873652, PMID 16214399, PMID 8944226, PMID 24549054, PMID 7772607, PMID 14702039, PMID 17974005